One subsystem of Prokaryote_Universal (emmamglass/reconstructor), a genome-scale metabolic model of an organism or community that the file does not name: 3 reactions.
The model file names no subsystems; reactions are grouped by the subsystem or pathway that their identifiers have in BiGG, VMH, KEGG or MetaCyc, so a group may be only a fragment of its pathway.

1. 2'-Deoxymugineic Acid,2-Oxoglutarate:Oxygen Oxidoreductase(2-Hydroxylating), EC 1.14.11.24
   O2 + 2-Oxoglutarate + 2'-Deoxymugineic acid → CO2 + Succinate + Mugineic acid  (cytosol)

2. mugineic acid,2-oxoglutarate:oxygen oxidoreductase (3-hydroxylating), EC 1.14.11.25
   O2 + 2-Oxoglutarate + Mugineic acid → CO2 + Succinate + 3-Epihydroxymugineic acid  (cytosol)

3. 2'-Deoxymugineic Acid,2-Oxoglutarate:Oxygen Oxidoreductase (3-Hydroxylating), EC 1.14.11.25
   O2 + 2-Oxoglutarate + 2'-Deoxymugineic acid → CO2 + Succinate + 3-Epihydroxy-2'-deoxymugineic acid  (cytosol)

Subsystem: hydroxylated mugineic acid phytosiderophore biosynthesis